Achromobacter xylosoxidans GCA_014529725.1 (cristalzucsd/Achromobacter_xylosoxidans): Glutamate metabolism
Organism: Achromobacter xylosoxidans
6 reactions and 12 genes.
The model file names no subsystems; reactions are grouped by the subsystem or pathway that their identifiers have in BiGG, VMH, KEGG or MetaCyc, so a group may be only a fragment of its pathway.

reaction | equation | compartment | EC | gene rule | PMID
GLUNpp: Glutaminase | H2O + L-Glutamine => Ammonium + L-Glutamate | periplasm | 6.3.5.2, 4.3.3.6, 6.3.5.5, 1.4.7.1, 6.3.5.4, 3.5.1.2, 6.3.4.2, 1.4.1.13, 3.5.1.38 | (G_MBC9907224__46__1 [MBC9907224.1] and G_MBC9907223__46__1 [MBC9907223.1]) or G_MBC9905407__46__1 [MBC9905407.1] or G_MBC9903797__46__1 [MBC9903797.1] or G_MBC9904927__46__1 [MBC9904927.1] or G_MBC9906491__46__1 [MBC9906491.1] or G_MBC9906490__46__1 [MBC9906490.1] or G_MBC9903138__46__1 [MBC9903138.1] | -
GLUN: Glutaminase | L-Glutamine + H2O => Ammonium + L-Glutamate | cytoplasm | 6.3.5.2, 4.3.3.6, 6.3.5.5, 1.4.7.1, 6.3.5.4, 3.5.1.2, 6.3.4.2, 1.4.1.13, 3.5.1.38 | (G_MBC9907224__46__1 [MBC9907224.1] and G_MBC9907223__46__1 [MBC9907223.1]) or G_MBC9905407__46__1 [MBC9905407.1] or G_MBC9903797__46__1 [MBC9903797.1] or G_MBC9904927__46__1 [MBC9904927.1] or G_MBC9906491__46__1 [MBC9906491.1] or G_MBC9906490__46__1 [MBC9906490.1] or G_MBC9903138__46__1 [MBC9903138.1] | -
GLUDC: Glutamate Decarboxylase | H+ + L-Glutamate => 4-Aminobutanoate + CO2 | cytoplasm | 4.1.1.15 | G_MBC9905204__46__1 [MBC9905204.1] | -
GLUDy: Glutamate dehydrogenase (NADP) | Nicotinamide adenine dinucleotide phosphate + L-Glutamate + H2O <=> 2-Oxoglutarate + H+ + Ammonium + Nicotinamide adenine dinucleotide phosphate - reduced | cytoplasm | 1.4.1.13, 1.4.1.3, 1.4.1.4 | G_MBC9905099__46__1 [MBC9905099.1] or G_MBC9908424__46__1 [MBC9908424.1] or (G_MBC9907224__46__1 [MBC9907224.1] and G_MBC9907223__46__1 [MBC9907223.1]) | -
GLUSy: Glutamate synthase (NADPH) | 2-Oxoglutarate + H+ + L-Glutamine + Nicotinamide adenine dinucleotide phosphate - reduced => Nicotinamide adenine dinucleotide phosphate + 2 L-Glutamate | cytoplasm | 1.4.1.13 | G_MBC9907224__46__1 [MBC9907224.1] and G_MBC9907223__46__1 [MBC9907223.1] | -
GLNS: Glutamine synthetase | Ammonium + ATP + L-Glutamate => H+ + ADP + Phosphate + L-Glutamine | cytoplasm | 6.3.1.2 | G_MBC9902572__46__1 [MBC9902572.1] | -